EMBL GEMs Finegoldia magna ATCC 29328, a genome-scale metabolic model of Finegoldia magna ATCC 29328: subsystems with one or two reactions
The model file names no subsystems; reactions are grouped by the subsystem or pathway that their identifiers have in BiGG, VMH, KEGG or MetaCyc, so a group may be only a fragment of its pathway.

- N-Acetyl-D-glucosamine 6-phosphate <-> N-Acetyl-D-glucosamine 1-phosphate in the cytosol. Phosphoacetylglucosamine mutase (EC 5.4.2.3), no gene assigned.
Subsystem: Aminosugars metabolism

- DAMP + DATP <-> 2 DADP in the cytosol. Adenylate kinase (d form), no gene assigned.
Subsystem: Nucleotides

- 5-amino-1-(5-phospho-D-ribosyl)imidazole + 2 H+ -> 4-Amino-5-hydroxymethyl-2-methylpyrimidine + Glycolaldehyde + Phosphate in the cytosol. 4 amino 5 hydroxymethyl 2 methylpyrimidine synthetase, encoded by WP_012291083.1.
- H2O + Thiamin -> 4-Amino-5-hydroxymethyl-2-methylpyrimidine + 4-Methyl-5-(2-hydroxyethyl)-thiazole + H+ in the cytosol. Thiaminase (EC 3.5.99.2), no gene assigned.
Subsystem: Thiamine metabolism

- 5-amino-1-(5-phospho-D-ribosyl)imidazole + CO2 <-> 5-amino-1-(5-phospho-D-ribosyl)imidazole-4-carboxylate + H+ in the cytosol. Phosphoribosylaminoimidazole carboxylase (EC 4.1.1.21), no gene assigned.
Subsystem: IMP Biosynthesis

- H2O + NAD+ + Indole 3 acetaldehyde -> 2 H+ + NADH + Indole 3 acetate in the cytosol. Aldehyde dehydrogenase (indole-3-acetaldehyde, NAD) (EC 1.2.1.3), encoded by WP_012290992.1.
- 2-Oxoglutarate + L-Tryptophan <-> L-Glutamate + Indolepyruvate in the cytosol. Tryptophan transaminase (EC 2.6.1.27), encoded by WP_012291188.1.
Subsystem: Tryptophan metabolism

- ATP + CoA + 4 H+ + Benzoate -> AMP + Diphosphate + Benzoyl-CoA in the cytosol. Benzoate CoA ligase (EC 6.2.1.25), no gene assigned.
- CoA + 4 H+ + O-Succinylbenzoyl-CoA <-> Succinyl-CoA + Benzoyl-CoA in the cytosol. Benzoylsuccinyl-CoA thiolase, no gene assigned.
Subsystem: Aromatic Compound degradation

- ATP [cytosol] + H2O [cytosol] + Calcium [extracellular space] -> ADP [cytosol] + Calcium [cytosol] + H+ [cytosol] + Phosphate [cytosol]. Calcium transport via ABC system (EC 3.6.3.8), encoded by WP_012291192.1.
- H+ + NADPH + Oxidized thioredoxin -> NADP+ + Reduced thioredoxin in the cytosol. Thioredoxin reductase (NADPH) (EC 1.8.1.9), encoded by WP_002837510.1 or WP_012290824.1.
Subsystem: Oxidative Phosphorylation

- ATP + CO2 + Ammonium <-> ADP + Carbamoyl phosphate + 2 H+ in the cytosol. Carbamate kinase (EC 2.7.2.2), encoded by WP_012290776.1.
- 3 Menaquinol 8 [cytosol] + 2 H+ [periplasm] + Nitrite [periplasm] -> 3 Menaquinone 8 [cytosol] + 2 H2O [periplasm] + Ammonium [periplasm]. Nitrite Reductase (Menaquinole-8, periplasm), no gene assigned.
Subsystem: Nitrogen metabolism

- Hydrogen sulfide + L-Serine -> L-Cysteine + H2O in the cytosol. L-cysteine (EC 4.2.1.22), no gene assigned.
- Glycine + H+ + Lipoylprotein -> CO2 + S Aminomethyldihydrolipoylprotein in the cytosol. Glycine-cleavage complex (EC 1.4.4.2), no gene assigned.
Subsystem: Glycine, serine and threonine metabolism

- 2 H+ [cytosol] + 0.5 O2 [cytosol] + Menaquinol 7 [cytosol] -> H2O [cytosol] + 2 H+ [extracellular space] + Menaquinone 7 [cytosol]. Menaquinol oxidase  71 protons, no gene assigned.
- H+ + NADH + Menaquinone 7 -> NAD+ + Menaquinol 7 in the cytosol. NADH dehydrogenase  Menaquinone 7  no proton, encoded by WP_012290774.1.
Subsystem: Membrane bioenergetics

- 2-Dehydro-3-deoxy-D-gluconate [extracellular space] + H+ [extracellular space] <-> 2-Dehydro-3-deoxy-D-gluconate [cytosol] + H+ [cytosol]. 2-dehydro-3-deoxy-D-gluconate transport via proton symport, reversible, encoded by WP_012290332.1.
Subsystem: Secondary transporters

- Dihydroneopterin -> Glycolaldehyde + 2 Amino 4 hydroxy 6 hydroxymethyl 7 8 dihydropteridine in the cytosol. Dihydroneopterin aldolase, encoded by WP_012290685.1.
- 4-Aminobenzoate + 2 Amino 4 hydroxy 6 hydroxymethyl 7 8 dihydropteridine -> Dihydropteroate + H2O in the cytosol. Dihydropteroate synthase, encoded by WP_012290686.1.
Subsystem: Folate biosynthesis

- Farnesyl diphosphate + 7 Isopentenyl diphosphate -> 7 Diphosphate + All trans Decaprenyl diphosphate in the cytosol. Decaprenyl synthase (EC 2.5.1.91), no gene assigned.
- Isopentenyl diphosphate + All trans Decaprenyl diphosphate -> Diphosphate + Undecaprenyl diphosphate in the cytosol. Undecaprenyl-diphosphate synthase, encoded by WP_012290590.1.
Subsystem: Polyprenyl Metabolism

- 3 H+ + Malonyl-CoA + 2 NADPH + Tetradecanoate (n-C14:0) -> CO2 + CoA + H2O + Hexadecanoate (n-C16:0) + 2 NADP+ in the cytosol. Fatty acid synthase  n C160 (EC 2.3.1.85), no gene assigned.
- 4 H+ + Hexadecanoate (n-C16:0) + Malonyl-CoA + 3 NADPH + O2 -> CO2 + CoA + 3 H2O + 3 NADP+ + Octadecenoate (n-C18:1) in the cytosol. Fatty acid synthase  n C181, no gene assigned.
Subsystem: Fatty Acid Metabolism

- D-Fructose 1-phosphate <-> Dihydroxyacetone phosphate + D-Glyceraldehyde in the cytosol. D Fructose 1 phosphate D glyceraldehyde 3 phosphate lyase (EC 4.1.2.13), encoded by WP_012290955.1.
Subsystem: Fructose and mannose metabolism

- CO2 + H+ + Ferredoxin (reduced form 4:2) -> Formate + Ferredoxin (oxidized form 4:2) in the cytosol. Formate Dehydrogenase(Ferredoxin dependent), encoded by WP_080503393.1.
Subsystem: Wood Ljungadhl Pathway

- Fe-enterobactin [extracellular space] + H+ [periplasm] -> H+ [cytosol] + Fe-enterobactin [periplasm]. Fe-enterobactin transport via ton system (extracellular), no gene assigned.
Subsystem: Transport, Outer Membrane

- 5,6,7,8-Tetrahydrofolate + S Aminomethyldihydrolipoylprotein -> 5,10-Methylenetetrahydrofolate + Ammonium + Dihydrolipolprotein in the cytosol. Glycine cleavage complex (EC 2.1.2.10), encoded by WP_012290419.1.
Subsystem: One carbon pool by folate

- H2O + Tryptophanyl-beta-D-glucuronide -> D-Glucuronate + H+ + L-Tryptophan in the cytosol. Beta-glucuronidase (tryptophanyl), no gene assigned.
- L-Tryptophan + UDP-D-glucuronate <-> UDP + Tryptophanyl-beta-D-glucuronide in the cytosol. Glucuronosyltransferase (tryptophanyl), no gene assigned.
Subsystem: Galactose metabolism

- ATP + L-Glutamate + Ammonium -> ADP + L-Glutamine + H+ + Phosphate in the cytosol. Glutamine synthetase (EC 6.3.1.2), encoded by WP_012290761.1.
- L-Glutamate + H2O + NAD+ -> 2-Oxoglutarate + H+ + NADH + Ammonium in the cytosol. Glutamate dehydrogenase  NAD (EC 1.4.1.4), encoded by WP_012290690.1.
Subsystem: Glutamate metabolism

- 4-Aminobutanoate [cytosol] + L-Glutamate [extracellular space] <-> L-Glutamate [cytosol] + 4-Aminobutanoate [extracellular space]. 4-aminobutyrate/glutamate antiport, no gene assigned.
Subsystem: Putative Transporters

- D-Glyceraldehyde + H2O + NAD+ -> (R)-Glycerate + 2 H+ + NADH in the cytosol. D-Glyceraldehyde dehydrogenase (EC 1.2.1.3), encoded by WP_012290992.1.
Subsystem: Glycerolipid metabolism

- ATP + (R)-Glycerate -> 3-Phospho-D-glycerate + ADP + H+ in the cytosol. Glycerate kinase (EC 2.7.1.31), encoded by WP_012290264.1.
Subsystem: Glyoxylate Metabolism

- 2 H+ + NADH + Hydroxylamine -> H2O + NAD+ + Ammonium in the cytosol. Hydroxylamine reductase (EC 1.7.99.1), encoded by WP_012290387.1.
- Nitrate + Reduced thioredoxin -> H2O + Nitrite + Oxidized thioredoxin in the cytosol. NTRARz, encoded by WP_002842295.1.
Subsystem: Nitrite metabolism

- H2O + Maltose -> 2 D-Glucose in the cytosol. Alpha glucosidase (EC 3.2.1.20), encoded by WP_012290228.1.
- Maltose + Phosphate -> D-Glucose + Beta D Glucose 1 phosphate in the cytosol. Maltose phosphorylase (EC 2.4.1.8), no gene assigned.
Subsystem: Starch and sucrose metabolism

- H+ + Nicotinate + 5-Phospho-alpha-D-ribose 1-diphosphate -> Nicotinate D-ribonucleotide + Diphosphate in the cytosol. NAPRTase (EC 2.4.2.11), encoded by WP_002838859.1.
Subsystem: Nicotinate and nicotinamide metabolism

- ATP + IDP -> ADP + ITP in the cytosol. Nucleoside diphosphate kinase  ATPIDP (EC 2.7.4.6), no gene assigned.
Subsystem: Purine metabolism

- ATP + H2O -> ADP + H+ + Phosphate in the cytosol. Nucleoside-triphosphatase (ATP) (EC 3.6.4.9), encoded by WP_002838569.1 or WP_012290557.1 or WP_012290623.1.
- ATP + H2O -> ADP + H+ + Phosphate in the cytosol. ATP maintenance requirement (EC 3.6.1.15, 3.6.1.3, 3.6.1.5), spontaneous (no gene).
Subsystem: Biomass and maintenance functions

- 5 H+ + Nitrite + 2 Ferredoxin (reduced form 4:2) -> H2O + 2 Ferredoxin (oxidized form 4:2) + Hydroxylamine in the cytosol. Nitrite Reductase (hydroxylamine forming), no gene assigned.
Subsystem: Nitrate Reduction Pathway

- 3-Methyl-2-oxobutanoate + CoA + NAD+ -> CO2 + NADH + Isobutyryl-CoA in the cytosol. 2-oxoisovalerate dehydrogenase (acylating; 3-methyl-2-oxobutanoate) (EC 1.2.1.25), no gene assigned.
Subsystem: Valine, leucine and isoleucine degradation

- N2-Acetyl-L-ornithine + L-Glutamate <-> N-Acetyl-L-glutamate + L Ornithine in the cytosol. Ornithine transacetylase (EC 2.3.1.35), no gene assigned.
- H2O + D-O-Phosphoserine -> Phosphate + D-Serine in the cytosol. PSP D (EC 3.1.3.3), no gene assigned.
Subsystem: Amino acids and related molecules

- Beta D glucose 6 phosphate <-> Beta D Glucose 1 phosphate in the cytosol. B phosphoglucomutase (EC 5.4.2.6), encoded by WP_012290765.1.
Subsystem: Carbohydrates and related molecules

- ATP + Diphosphate -> ADP + Inorganic triphosphate in the cytosol. Polyphosphate kinase, encoded by WP_012290404.1 or WP_012291175.1.
- ATP + Phosphate -> ADP + Diphosphate in the cytosol. Polyphosphate kinase, encoded by WP_012290404.1 or WP_012291175.1.
Subsystem: Respiration

- ATP + 2-(Formamido)-N1-(5-phospho-D-ribosyl)acetamidine -> ADP + 5-amino-1-(5-phospho-D-ribosyl)imidazole + H+ + Phosphate in the cytosol. Phosphoribosylaminoimidazole synthetase (EC 6.3.3.1), encoded by WP_012290319.1.
Subsystem: Nucleotides and nucleic acids

- ATP + Alpha-D-Ribose 5-phosphate <-> AMP + H+ + 5-Phospho-alpha-D-ribose 1-diphosphate in the cytosol. Phosphoribosylpyrophosphate synthetase (EC 2.7.6.1), encoded by WP_002839913.1.
Subsystem: Histidine metabolism

- 399 H2O + Pullulan (n=1200 repeat units, alpha-1,4 and alph-1,6 bounds) -> 400 Maltotriose in the extracellular space. Pullulane hydrolysis by alpha-1,6 pullulanase and ?, encoded by WP_012290788.1.
Subsystem: Starch metabolism

- ATP + D-Ribulose -> ADP + H+ + D-Ribulose 5-phosphate in the cytosol. RBK Dr (EC 2.7.1.16, 2.7.1.47), no gene assigned.
Subsystem: Pentose and glucuronate interconversions

- Pyruvate + L-Serine <-> L-Alanine + Hydroxypyruvate in the cytosol. Serine-pyruvate aminotransferase (EC 2.6.1.51), no gene assigned.
Subsystem: Alanine, aspartate and glutamate metabolism

- DTDP-L-rhamnose + NADP+ <-> DTDP-4-dehydro-6-deoxy-L-mannose + H+ + NADPH in the cytosol. DTDP-4-dehydrorhamnose reductase (EC 1.1.1.133), no gene assigned.
Subsystem: Lipopolysaccharide biosynthesis

- Hydrogen peroxide + Reduced thioredoxin -> 2 H2O + Oxidized thioredoxin in the cytosol. Hydrogen peroxide reductase (thioredoxin) (EC 1.11.1.16), encoded by WP_002837087.1 and WP_002837255.1.
Subsystem: Cofactor and Prosthetic Group Metabolism

- L-Allo-threonine -> Acetaldehyde + Glycine in the cytosol. L-allo-Threonine Aldolase (EC 4.1.2.5), encoded by WP_012290667.1.
- L-Threonine -> Acetaldehyde + Glycine in the cytosol. Threonine aldolase (EC 4.1.2.5), encoded by WP_012290667.1 or WP_012290926.1.
Subsystem: Glycine, serine, alanine, and threonine metabolism

- DUMP + Reduced FMN + 5,10-Methylenetetrahydrofolate -> DTMP + FMN + 5,6,7,8-Tetrahydrofolate in the cytosol. TMDSf (EC 2.1.1.45), no gene assigned.
Subsystem: Nucleotide interconversion

- H2O + UDP-N-acetyl-D-glucosamine -> N-Acetyl-D-mannosamine + H+ + UDP in the cytosol. UDP-N-acetyl-D-glucosamine 2-epimerase (Hydrolysis) (EC 5.1.3.7), encoded by WP_002837406.1 or WP_012290448.1.
Subsystem: Aminosugar metabolism